One subsystem of blankName (QuantitativeBiology/ai-hackathon-humangem), a genome-scale metabolic model of Homo sapiens: 10 reactions and 8 genes.

reaction | equation | compartment | EC | gene rule | PMID
Lecithin Retinol Acyltransferase | PC-LD pool + retinol => 2-lysolecithin pool + retinyl-ester | cytosol | - | LRAT | 14596594, 1503811, 15474300
Lecithin Retinol Acyltransferase (11-Cis) | 11-cis-retinol + PC-LD pool => 2-lysolecithin pool + retinyl-ester | cytosol | 1.14.14.1 | - | 1503811
Lecithin Retinol Acyltransferase (9-Cis) | 9-cis-retinol + PC-LD pool => 2-lysolecithin pool + Fatty Acid 9-Cis-Retinol | cytosol | 5.4.99.7 | - | 1503811
Retinol Dehydrogenase (9-Cis, NADPH) | 9-cis-retinol + NADP+ => 9-cis-retinal + H+ + NADPH | cytosol | 1.1.1.105 | RDH11 or RDH8 or RDH12 or RDH13 or SDR16C5 or RDH14 | 12226107, 12372410, 12435598, 1503811, 15258582, 15322982
MAR02993 | 9-cis-retinal + H+ + NADPH + O2 => 4-OH-retinal + H2O + NADP+ | cytosol | 2.5.1.18 | - | 9647871
MAR02960 | 11-cis-retinal + H+ + NADPH + O2 => 4-OH-9-cis-retinal + H2O + NADP+ | cytosol | 2.5.1.18 | - | 9647871
Glucuronosyltransferase | UDP-glucuronate + Rac-5,6-Epoxy-Retinoate => rac-5,6-epoxy-retinoyl-beta-D-glucuronide + UDP | cytosol | 2.4.1.17 | UGT1A1 | 10702251
MAR03036 | H2O + 2 NAD+ + Vitamin A2 <=> 3 H+ + 2 NADH + All-Trans-3,4-Didehydroretinoate | cytosol | 1.14.99.1 | - | 9647871
MAR03041 | 13,14-Epoxy-Retinol <=> 14-Hydroxy-4,14-Retro-Retinol | cytosol | 2.1.1.6 | - | 9647871
MAR03131 | H2O + 13,14-Epoxy-Retinol <=> 13,14-Dihydroxy-Retinol | cytosol | - | - | 7642543

Genes: LRAT, RDH11, RDH8, RDH12, RDH13, SDR16C5, RDH14, UGT1A1

Subsystem: Vitamin A metabolism